Pathway: Tryptophan metabolism - Dokdonia sp. MED134
KEGG pathway dok00380
Organism: Dokdonia sp. MED134 (Prokaryotes > Bacteria > Bacteroidota > Dokdonia)
The steps and any description are KEGG's general ones. This genome's genes are matched to them by orthology.
Class: Metabolism > Amino acid metabolism

Tryptophan metabolism, tryptophan => kynurenine => 2-aminomuconate (module M00038, partly present):
1. L-Tryptophan => L-Formylkynurenine. L-Tryptophan + Oxygen <=> L-Formylkynurenine (R00678, EC 1.13.11.11). Catalysed by tryptophan 2,3-dioxygenase: kynA (MED134_07811).
2. L-Formylkynurenine => L-Kynurenine. Reaction R01959. No gene is listed for this step.
3. L-Kynurenine => 3-Hydroxy-L-kynurenine. L-Kynurenine + Oxygen + NADPH + H+ <=> 3-Hydroxy-L-kynurenine + NADP+ + H2O (R01960, EC 1.14.13.9). Catalysed by kynurenine 3-monooxygenase: MED134_12926.
4. 3-Hydroxy-L-kynurenine => 3-Hydroxyanthranilate. 3-Hydroxy-L-kynurenine + H2O <=> 3-Hydroxyanthranilate + L-Alanine (R02668, EC 3.7.1.3). Catalysed by kynureninase: MED134_12936.
5. 3-Hydroxyanthranilate => 2-Amino-3-carboxymuconate semialdehyde. 3-Hydroxyanthranilate + Oxygen <=> 2-Amino-3-carboxymuconate semialdehyde (R02665, EC 1.13.11.6). Catalysed by 3-hydroxyanthranilate 3,4-dioxygenase: haaO (MED134_09816).
6. 2-Amino-3-carboxymuconate semialdehyde => 2-Aminomuconate semialdehyde. 2-Amino-3-carboxymuconate semialdehyde <=> 2-Aminomuconate semialdehyde + CO2 (R04323, EC 4.1.1.45). Catalysed by aminocarboxymuconate-semialdehyde decarboxylase: MED134_12896.
7. 2-Aminomuconate semialdehyde => 2-Aminomuconate. 2-Aminomuconate semialdehyde + NAD+ + H2O <=> 2-Aminomuconate + H+ + NADH (R03889, EC 1.2.1.32). Catalysed by aminomuconate-semialdehyde/2-hydroxymuconate-6-semialdehyde dehydrogenase: MED134_12911.

Further reactions:
  3-Hydroxyanthranilate => Cinnavalininate. 2 3-Hydroxyanthranilate + 4 Oxygen <=> Cinnavalininate + 2 Superoxide + 2 Hydrogen peroxide + 2 H+ (R02670, EC 1.11.1.21). Catalysed by catalase-peroxidase: katG (MED134_08216).
  Indole-3-acetaldehyde => Indole-3-acetate. Indole-3-acetaldehyde + NAD+ + H2O <=> Indole-3-acetate + NADH + H+ (R02678, EC 1.2.1.3). Catalysed by aldehyde dehydrogenase (NAD+): MED134_02560.
  3-Indoleacetonitrile => Indole-3-acetate. 3-Indoleacetonitrile + 2 H2O <=> Indole-3-acetate + Ammonia (R03093, EC 3.5.5.1). Catalysed by nitrilase: MED134_11230.
  L-Formylkynurenine => Formylanthranilate. L-Formylkynurenine + H2O <=> Formylanthranilate + L-Alanine (R03936, EC 3.7.1.3). Catalysed by kynureninase: MED134_12936.
  L-Kynurenine => Anthranilate. L-Kynurenine + H2O <=> Anthranilate + L-Alanine (R00987, EC 3.7.1.3). Catalysed by kynureninase: MED134_12936.
  2-Oxoadipate => Glutaryl-CoA. 2-Oxoadipate + CoA + NAD+ <=> Glutaryl-CoA + CO2 + NADH + H+ (R01933, EC 1.2.1.-). Catalysed by dihydrolipoyl dehydrogenase: lpdA (MED134_02820), lpd (MED134_14296); 2-oxoglutarate dehydrogenase E2 component (dihydrolipoamide succinyltransferase): MED134_02210, sucB (MED134_07706), MED134_11741.
  Glutaryl-CoA => Crotonoyl-CoA. Glutaryl-CoA + Electron-transferring flavoprotein <=> Crotonoyl-CoA + Reduced electron-transferring flavoprotein + CO2 (R02488, EC 1.3.8.6). Catalysed by glutaryl-CoA dehydrogenase: MED134_07646.
  Acetoacetyl-CoA => Acetyl-CoA. 2 Acetyl-CoA <=> CoA + Acetoacetyl-CoA (R00238, EC 2.3.1.9). Catalysed by acetyl-CoA C-acetyltransferase: phbA (MED134_05379).
  2-Aminomuconate => gamma-Oxalocrotonate. 2-Aminomuconate + H2O <=> gamma-Oxalocrotonate + Ammonia (R03887, EC 3.5.99.5). Catalysed by 2-aminomuconate deaminase: MED134_12921.
  5-Hydroxyindoleacetaldehyde => 5-Hydroxyindoleacetate. 5-Hydroxyindoleacetaldehyde + NAD+ + H2O <=> 5-Hydroxyindoleacetate + H+ + NADH (R04903, EC 1.2.1.3). Catalysed by aldehyde dehydrogenase (NAD+): MED134_02560.
